Pathway: Metabolic pathways - Gossypium raimondii (part 12 of 14)
KEGG pathway gra01100
Organism: Gossypium raimondii (Eukaryotes > Plants > Eudicots > Mallow family)
Projected from a reference pathway through KEGG orthologs, so not all of it need apply to this organism.

Further reactions
* 1D-myo-Inositol 1,4-bisphosphate <=> myo-Inositol 4-phosphate. 1D-myo-Inositol 1,4-bisphosphate + H2O <=> myo-Inositol 4-phosphate + Orthophosphate (R03393, EC 3.1.3.57). Catalysed by 3'(2'), 5'-bisphosphate nucleotidase / inositol polyphosphate 1-phosphatase: 105777076, 105798049, 105798241.
* myo-Inositol 4-phosphate <=> myo-Inositol. myo-Inositol 4-phosphate + H2O <=> myo-Inositol + Orthophosphate (R01186, EC 3.1.3.25). Catalysed by myo-inositol-1(or 4)-monophosphatase: 105769302, 105769303; inositol-phosphate phosphatase / L-galactose 1-phosphate phosphatase: 105769546, 105776961; inositol-phosphate phosphatase / L-galactose 1-phosphate phosphatase / histidinol-phosphatase: 105795327.
* D-myo-Inositol 1,4,5-trisphosphate <=> 1D-myo-Inositol 1,3,4,5-tetrakisphosphate. 1D-myo-Inositol 1,3,4,5-tetrakisphosphate + H2O <=> D-myo-Inositol 1,4,5-trisphosphate + Orthophosphate (R03434, EC 3.1.3.62). Catalysed by multiple inositol-polyphosphate phosphatase / 2,3-bisphosphoglycerate 3-phosphatase: 105773694, 105779472.
* 1D-myo-Inositol 1,3,4,5-tetrakisphosphate <=> 1D-myo-Inositol 1,3,4-trisphosphate. ATP + 1D-myo-Inositol 1,3,4-trisphosphate <=> ADP + 1D-myo-Inositol 1,3,4,5-tetrakisphosphate (R03428, EC 2.7.1.159). Catalysed by inositol-1,3,4-trisphosphate 5/6-kinase / inositol-tetrakisphosphate 1-kinase: 105769390, 105774216, 105787950, 105795156, 105800315, 105802002; inositol-1,3,4-trisphosphate 5/6-kinase: 105776885.
* D-myo-Inositol 1,4,5-trisphosphate <=> 1D-myo-Inositol 1,4,5,6-tetrakisphosphate. ATP + D-myo-Inositol 1,4,5-trisphosphate <=> ADP + 1D-myo-Inositol 1,4,5,6-tetrakisphosphate (R05800, EC 2.7.1.151). Catalysed by inositol-polyphosphate multikinase: 105764851, 105788652, 105801747.
* 1D-myo-Inositol 1,4,5,6-tetrakisphosphate <=> 1D-myo-Inositol 1,3,4,5,6-pentakisphosphate. ATP + 1D-myo-Inositol 1,4,5,6-tetrakisphosphate <=> ADP + 1D-myo-Inositol 1,3,4,5,6-pentakisphosphate (R05801, EC 2.7.1.151). Catalysed by inositol-polyphosphate multikinase: 105764851, 105788652, 105801747.
* 1D-myo-Inositol 3-phosphate <=> myo-Inositol. ATP + myo-Inositol <=> ADP + 1D-myo-Inositol 3-phosphate (R07279, EC 2.7.1.64). Catalysed by 1D-myo-inositol 3-kinase: 105799164.
* Agmatine <=> N-Carbamoylputrescine. Agmatine + H2O <=> N-Carbamoylputrescine + Ammonia (R01416, EC 3.5.3.12). Catalysed by agmatine deiminase: 105786889.
* N-Carbamoylputrescine <=> Putrescine. N-Carbamoylputrescine + H2O <=> Putrescine + CO2 + Ammonia (R01152, EC 3.5.1.53). Catalysed by N-carbamoylputrescine amidase: 105799227.
* 4-Aminobutyraldehyde <=> 4-Aminobutanoate. 4-Aminobutyraldehyde + NADP+ + H2O <=> 4-Aminobutanoate + NADPH + H+ (R01986, EC 1.2.1.3). Catalysed by aldehyde dehydrogenase (NAD+): 105764264, 105765714, 105768632, 105768765, 105771253, 105773428, 105779810, 105787498, 105796901, 105797162; aldehyde dehydrogenase family 7 member A1: 105773235.
* 4-Aminobutyraldehyde <=> 4-Aminobutanoate. 4-Aminobutyraldehyde + NAD+ + H2O <=> 4-Aminobutanoate + NADH + H+ (R02549, EC 1.2.1.3). Catalysed by aldehyde dehydrogenase (NAD+): 105764264, 105765714, 105768632, 105768765, 105771253, 105773428, 105779810, 105787498, 105796901, 105797162; aldehyde dehydrogenase family 7 member A1: 105773235.
* N-Methylputrescine <=> 1-Methylpyrrolinium. N-Methylputrescine + Oxygen + H+ <=> 1-Methylpyrrolinium + Hydrogen peroxide + Ammonia (R04027, EC 1.4.3.21). Catalysed by primary-amine oxidase: 105764292, 105785805, 105788633, 105789194, 105792112, 105796639, 105797510, 105800513.
* Spermidine <=> 1,3-Diaminopropane + 4-Aminobutyraldehyde. Spermidine + Oxygen + H2O <=> 1,3-Diaminopropane + 4-Aminobutyraldehyde + Hydrogen peroxide (R01914, EC 1.5.3.14). Catalysed by polyamine oxidase: 105790586, 105791756.
* Spermidine <=> Putrescine. Spermidine + Oxygen + H2O <=> Putrescine + 3-Aminopropanal + Hydrogen peroxide (R09077, EC 1.5.3.17). Catalysed by polyamine oxidase: 105763643, 105790392.
* 3,4-Dihydroxymandelaldehyde <=> 3,4-Dihydroxyphenylethyleneglycol. 3,4-Dihydroxyphenylethyleneglycol + NAD+ <=> 3,4-Dihydroxymandelaldehyde + NADH + H+ (R04880, EC 1.1.1.1). Catalysed by alcohol dehydrogenase: 105791293, 105792717; S-(hydroxymethyl)glutathione dehydrogenase / alcohol dehydrogenase: 105765953, 105771659, 105774009, 105775662, 105783931, 105787974, 105792028, 105798571; alcohol dehydrogenase class-P: 105786169, 105797077, 105797078, 105797084, 105797087, 105798734, 105798735, 105800905, 105802323.
* L-Glutamate 5-semialdehyde <=> L-Glutamate. L-Glutamate 5-semialdehyde + NAD+ + H2O <=> L-Glutamate + NADH + H+ (R00245, EC 1.2.1.88). Catalysed by 1-pyrroline-5-carboxylate dehydrogenase: 105788395.
* 3'-Phosphoadenylyl sulfate <=> Adenylyl sulfate. 3'-Phosphoadenylyl sulfate + H2O <=> Adenylyl sulfate + Orthophosphate (R00508, EC 3.1.3.7). Catalysed by 3'(2'), 5'-bisphosphate nucleotidase: 105770984, 105774482, 105776742, 105778331, 105779459; 3'(2'), 5'-bisphosphate nucleotidase / inositol polyphosphate 1-phosphatase: 105777076, 105798049, 105798241.
* alpha-D-Galactose 1-phosphate <=> UDP-alpha-D-galactose. UTP + alpha-D-Galactose 1-phosphate <=> Diphosphate + UDP-alpha-D-galactose (R00502, EC 2.7.7.64). Catalysed by UDP-sugar pyrophosphorylase: 105783427, 105792654.
* UDP-L-arabinose <=> UDP-L-arabinofuranose (R09009, EC 5.4.99.30). Catalysed by reversibly glycosylated polypeptide / UDP-arabinopyranose mutase: 105764729, 105771449, 105783129, 105783249, 105788061, 105789381, 105792701, 105800277, 105802078, 105803529.
* Arabinan <=> L-Arabinose. Arabinan + H2O <=> Arabinan + L-Arabinose (R01762, EC 3.2.1.55). Catalysed by alpha-L-arabinofuranosidase: 105786194.
* UDP-D-galacturonate <=> Pectin. n UDP-D-galacturonate <=> n UDP + Pectin (R05191, EC 2.4.1.43). Catalysed by alpha-1,4-galacturonosyltransferase: 105763185, 105766712, 105768752, 105772883, 105773725, 105780190, 105783656, 105790659, 105790754, 105791571, 105792288, 105794041, 105797472, 105799402, 105800493, 105801397, 105802080, 105802622, 105803158.
* Lactose <=> alpha-D-Glucose + D-Galactose. Lactose + H2O <=> alpha-D-Glucose + D-Galactose (R01678, EC 3.2.1.23). Catalysed by beta-galactosidase: 105773084; beta-galactosidase: 105767722.
* UDP-alpha-D-galactose <=> alpha-D-Galactosyl-(1->3)-1D-myo-inositol. UDP-alpha-D-galactose + myo-Inositol <=> UDP + alpha-D-Galactosyl-(1->3)-1D-myo-inositol (R01192, EC 2.4.1.123). Catalysed by inositol 3-alpha-galactosyltransferase: 105783282, 105783571, 105784428, 105792455, 105795043, 105798000, 105802929.
* alpha-D-Galactosyl-(1->3)-1D-myo-inositol <=> Raffinose. alpha-D-Galactosyl-(1->3)-1D-myo-inositol + Sucrose <=> myo-Inositol + Raffinose (R02411, EC 2.4.1.82). Catalysed by raffinose synthase: 105768617, 105780472, 105783700, 105785354, 105787455, 105791026, 105798350.
* Raffinose <=> Sucrose. Raffinose + H2O <=> D-Galactose + Sucrose (R01103, EC 3.2.1.22). Catalysed by alpha-galactosidase: 105767480, 105776955, 105777054, 105780579, 105784022, 105795004.
* Raffinose <=> Melibiose. Raffinose + H2O <=> Melibiose + D-Fructose (R02410, EC 3.2.1.26). Catalysed by beta-fructofuranosidase: 105764901, 105765117, 105766642, 105776841, 105786331, 105787995, 105788605, 105792099, 105799661, 105800263, 128033813.
* Melibiose <=> D-Glucose. Melibiose + H2O <=> D-Galactose + D-Glucose (R01101, EC 3.2.1.22). Catalysed by alpha-galactosidase: 105767480, 105776955, 105777054, 105780579, 105784022, 105795004.
* Raffinose <=> Stachyose. alpha-D-Galactosyl-(1->3)-1D-myo-inositol + Raffinose <=> myo-Inositol + Stachyose (R03418, EC 2.4.1.67). Catalysed by stachyose synthetase: 105764048.
* Stachyose <=> D-Gal alpha 1->6D-Gal alpha 1->6D-Glucose. Stachyose + H2O <=> D-Gal alpha 1->6D-Gal alpha 1->6D-Glucose + D-Fructose (R03635, EC 3.2.1.26). Catalysed by beta-fructofuranosidase: 105764901, 105765117, 105766642, 105776841, 105786331, 105787995, 105788605, 105792099, 105799661, 105800263, 128033813.
* D-Gal alpha 1->6D-Gal alpha 1->6D-Glucose <=> D-Galactose. D-Gal alpha 1->6D-Gal alpha 1->6D-Glucose + H2O <=> D-Galactose + Melibiose (R05549, EC 3.2.1.22). Catalysed by alpha-galactosidase: 105767480, 105776955, 105777054, 105780579, 105784022, 105795004.
* Raffinose <=> Stachyose. Stachyose + H2O <=> Raffinose + D-Galactose (R03634, EC 3.2.1.22). Catalysed by alpha-galactosidase: 105767480, 105776955, 105777054, 105780579, 105784022, 105795004.
* 1-Alkyl-2-acylglycerol <=> 1-Alkyl-2-acylglycerophosphoethanolamine. CDP-ethanolamine + 1-Alkyl-2-acylglycerol <=> CMP + 1-Alkyl-2-acylglycerophosphoethanolamine (R06364, EC 2.7.8.1). Catalysed by ethanolaminephosphotransferase: 105771402, 105779514, 105784082.
* sn-Glycerol 3-phosphate <=> Glycerol. sn-Glycerol 3-phosphate + H2O <=> Glycerol + Orthophosphate (R00841, EC 3.1.3.21). Catalysed by (DL)-glycerol-3-phosphatase: 105770480.
* sn-Glycerol 3-phosphate <=> Glycerone phosphate. sn-Glycerol 3-phosphate + NAD+ <=> Glycerone phosphate + NADH + H+ (R00842, EC 1.1.1.8). Catalysed by glycerol-3-phosphate dehydrogenase (NAD+): 105773623, 105779602, 105780206, 105798386, 105799477.
* sn-Glycerol 3-phosphate <=> Glycerol. ATP + Glycerol <=> ADP + sn-Glycerol 3-phosphate (R00847, EC 2.7.1.30). Catalysed by glycerol kinase: 105772514.
* sn-Glycerol 3-phosphate <=> Glycerone phosphate. sn-Glycerol 3-phosphate + FAD <=> Glycerone phosphate + FADH2 (R00848, EC 1.1.5.3). Catalysed by glycerol-3-phosphate dehydrogenase: 105773775, 105780805.
* 2-Acetyl-1-alkyl-sn-glycero-3-phosphocholine <=> 1-Organyl-2-lyso-sn-glycero-3-phosphocholine. Acetyl-CoA + 1-Organyl-2-lyso-sn-glycero-3-phosphocholine <=> CoA + 2-Acetyl-1-alkyl-sn-glycero-3-phosphocholine (R03437, EC 2.3.1.67). Catalysed by lysophosphatidylcholine acyltransferase / lyso-PAF acetyltransferase: 105763811, 105770071, 105772863, 105802629; lysophospholipid acyltransferase: 105772187, 105793922.
* 1-Organyl-2-lyso-sn-glycero-3-phosphocholine <=> 1-Radyl-2-acyl-sn-glycero-3-phosphocholine. Acyl-CoA + 1-Organyl-2-lyso-sn-glycero-3-phosphocholine <=> CoA + 1-Radyl-2-acyl-sn-glycero-3-phosphocholine (R03438, EC 2.3.1.23). Catalysed by lysophosphatidylcholine acyltransferase / lyso-PAF acetyltransferase: 105763811, 105770071, 105772863, 105802629.
* 1-Organyl-2-lyso-sn-glycero-3-phosphocholine <=> 1-Radyl-2-acyl-sn-glycero-3-phosphocholine. 1-Radyl-2-acyl-sn-glycero-3-phosphocholine + H2O <=> 1-Organyl-2-lyso-sn-glycero-3-phosphocholine + Carboxylate (R07387, EC 3.1.1.4). Catalysed by secretory phospholipase A2: 105768880; TAG lipase / steryl ester hydrolase / phospholipase A2 / LPA acyltransferase: 105782929.
* 1,2-Diacyl-sn-glycerol <=> Phosphatidate. ATP + 1,2-Diacyl-sn-glycerol <=> ADP + Phosphatidate (R02240, EC 2.7.1.107). Catalysed by diacylglycerol kinase (ATP): 105764183, 105764697, 105771261, 105779710, 105782726, 105783246, 105788231, 105792820.
* 1,2-Diacyl-3-beta-D-galactosyl-sn-glycerol <=> 1,2-Diacyl-sn-glycerol. UDP-alpha-D-galactose + 1,2-Diacyl-sn-glycerol <=> UDP + 1,2-Diacyl-3-beta-D-galactosyl-sn-glycerol (R02691, EC 2.4.1.46). Catalysed by 1,2-diacylglycerol 3-beta-galactosyltransferase: 105770833, 105773757, 105776111, 105781160.
* 1,2-Diacyl-sn-glycerol <=> Triacylglycerol. Phospholipid + 1,2-Diacyl-sn-glycerol <=> Lysophospholipid + Triacylglycerol (R05333, EC 2.3.1.158). Catalysed by phospholipid:diacylglycerol acyltransferase: 105772831, 105774265, 105784202, 105792333, 105792937, 105799046.
* 1,2-Diacyl-3-beta-D-galactosyl-sn-glycerol <=> Digalactosyl-diacylglycerol. 1,2-Diacyl-3-beta-D-galactosyl-sn-glycerol + UDP-alpha-D-galactose <=> Digalactosyl-diacylglycerol + UDP (R04469, EC 2.4.1.241). Catalysed by digalactosyldiacylglycerol synthase: 105761696, 105786283, 105802667.
* 1,2-Diacyl-3-beta-D-galactosyl-sn-glycerol <=> 1,2-Diacyl-3-O-[beta-D-galactosyl-(1->6)-beta-D-galactosyl]-sn-glycerol. 2 1,2-Diacyl-3-beta-D-galactosyl-sn-glycerol <=> 1,2-Diacyl-3-O-[beta-D-galactosyl-(1->6)-beta-D-galactosyl]-sn-glycerol + 1,2-Diacyl-sn-glycerol (R04472, EC 2.4.1.184). Catalysed by galactolipid galactosyltransferase: 105798901.
* (6E)-8-Hydroxygeraniol <=> (6E)-8-Oxogeranial. (6E)-8-Hydroxygeraniol + 2 NADP+ <=> (6E)-8-Oxogeranial + 2 NADPH + 2 H+ (R08499, EC 1.1.1.324). Catalysed by 8-hydroxygeraniol dehydrogenase: 105761267, 105763514, 105787742, 105787743, 105804130.
* delta-Carotene <=> epsilon-Carotene (R07840, EC 5.5.1.18). Catalysed by lycopene epsilon-cyclase: 105769989, 105793131.
* 3-(Methylthio)propanoate <=> 1,2-Dihydroxy-5-(methylthio)pent-1-en-3-one. 1,2-Dihydroxy-5-(methylthio)pent-1-en-3-one + Oxygen <=> 3-(Methylthio)propanoate + Formate + CO (R07363, EC 1.13.11.53). Catalysed by 1,2-dihydroxy-3-keto-5-methylthiopentene dioxygenase: 105796682, 105800544.
* Phytic acid <=> 1-Diphosinositol pentakisphosphate. ATP + Phytic acid <=> ADP + 1-Diphosinositol pentakisphosphate (R05799, EC 2.7.4.24). Catalysed by inositol-hexakisphosphate/diphosphoinositol-pentakisphosphate 1-kinase: 105779454, 105798248.
* 5-PP-InsP5 <=> 1D-myo-Inositol 1,5-bis(diphosphate) 2,3,4,6-tetrakisphosphate. ATP + 5-PP-InsP5 <=> ADP + 1D-myo-Inositol 1,5-bis(diphosphate) 2,3,4,6-tetrakisphosphate (R08964, EC 2.7.4.24). Catalysed by inositol-hexakisphosphate/diphosphoinositol-pentakisphosphate 1-kinase: 105779454, 105798248.
* Pelargonidin <=> Pelargonidin 3-O-glucoside + UDP. Pelargonidin + UDP-glucose <=> Pelargonidin 3-O-glucoside + UDP (R06534, EC 2.4.1.115). Catalysed by anthocyanidin 3-O-glucosyltransferase: 105787922.
* Lactosylceramide <=> Globotriaosylceramide. H2O + Globotriaosylceramide <=> D-Galactose + Lactosylceramide (R05961, EC 3.2.1.22). Catalysed by alpha-galactosidase: 105767480, 105776955, 105777054, 105780579, 105784022, 105795004.
* Globotriaosylceramide <=> Globoside. H2O + Globoside <=> N-Acetyl-D-galactosamine + Globotriaosylceramide (R05963, EC 3.2.1.52). Catalysed by hexosaminidase: 105778667, 105780330, 105804499.
* Globoside <=> IV4-alpha-Gal-Gb4Cer. UDP-D-galactose + Globoside <=> UDP + IV4-alpha-Gal-Gb4Cer (R11376, EC 2.4.1.228). Catalysed by lactosylceramide 4-alpha-galactosyltransferase: 105774702, 105778472, 105780720, 105780980, 105799938.
* NORint <=> NOR2 antigen. UDP-D-galactose + NORint <=> UDP + NOR2 antigen (R11377, EC 2.4.1.228). Catalysed by lactosylceramide 4-alpha-galactosyltransferase: 105774702, 105778472, 105780720, 105780980, 105799938.
* GM2 <=> GM1. GM1 + H2O <=> GM2 + D-Galactose (R06010, EC 3.2.1.23). Catalysed by beta-galactosidase: 105767722.
* GM3 <=> GM2. GM2 + H2O <=> GM3 + N-Acetyl-D-galactosamine (R06004, EC 3.2.1.52). Catalysed by hexosaminidase: 105778667, 105780330, 105804499.
* Pectate <=> D-Galacturonate. Pectate + H2O <=> D-Galacturonate + Pectate (R01982, EC 3.2.1.15, 3.2.1.67). Catalysed by polygalacturonase: 105761647, 105764016, 105768785, 105775842, 105775923, 105775934, 105777021, 105778620, 105778790, 105781272, 105781875, 105781876, 105781979, 105790298, 105793072, 105793541, 105796159, 105797424, 105798253, 105799502, 105799996; galacturan 1,4-alpha-galacturonidase: 105762701, 105767486, 105774829, 105774830, 105775531, 105777533, 105786645, 105790114, 105797390, 105798864, 105799947, 105800725.
* Pectate <=> 4-(4-Deoxy-alpha-D-gluc-4-enuronosyl)-D-galacturonate. Pectate <=> 4-(4-Deoxy-alpha-D-gluc-4-enuronosyl)-D-galacturonate + Pectate (R02361, EC 4.2.2.2). Catalysed by pectate lyase: 105762283, 105762284, 105764306, 105764766, 105765931, 105765932, 105766059, 105768435, 105768449, 105768564, 105771087, 105771847, 105772092, 105772093, 105772094, 105772099, 105772103, 105772104, 105773527, 105773986, 105776894, 105777453, 105777563, 105778441, 105779398, 105781182, 105784458, 105784554, 105784597, 105785842, 105786402, 105786634, 105788539, 105789843, 105793449, 105794575, 105795130, 105798260, 105798387, 105798877, 105799881, 105800345, 105802465, 105803267, 105804510, 128032009.
* Phosphatidylethanolamine <=> Phosphatidate. Phosphatidylethanolamine + H2O <=> Ethanolamine + Phosphatidate (R02051, EC 3.1.4.4). Catalysed by phospholipase D1/2: 105761084, 105762843, 105763204, 105763813, 105767382, 105768988, 105770010, 105772455, 105775224, 105776191, 105777144, 105784021, 105787428, 105788001, 105792161, 105796852, 105802630, 105802636; phospholipase D3/4: 105772758, 105774582.
* Phosphatidylethanolamine <=> Phosphatidylserine. Phosphatidylethanolamine + L-Serine <=> Phosphatidylserine + Ethanolamine (R07376, EC 2.7.8.29). Catalysed by phosphatidylserine synthase 2: 105764255, 105798059.
* CDP-diacylglycerol <=> Phosphatidylglycerophosphate. CDP-diacylglycerol + sn-Glycerol 3-phosphate <=> CMP + Phosphatidylglycerophosphate (R01801, EC 2.7.8.5). Catalysed by CDP-diacylglycerol---glycerol-3-phosphate 3-phosphatidyltransferase: 105780470, 105783255.
* Phosphatidylglycerophosphate <=> Phosphatidylglycerol. Phosphatidylglycerophosphate + H2O <=> Phosphatidylglycerol + Orthophosphate (R02029, EC 3.1.3.27). Catalysed by phosphatidylglycerophosphatase: 105780297.
* CDP-diacylglycerol + Phosphatidylglycerol <=> Cardiolipin. Phosphatidylglycerol + CDP-diacylglycerol <=> Cardiolipin + CMP (R02030, EC 2.7.8.41). Catalysed by cardiolipin synthase (CMP-forming): 105773963.
* D-Glucose 6-phosphate <=> D-Glucose. ATP + D-Glucose <=> ADP + D-Glucose 6-phosphate (R00299, EC 2.7.1.1). Catalysed by hexokinase: 105771256, 105772824, 105772876, 105774979, 105782289, 105783629, 105799063, 105802248.
* D-Glucose 6-phosphate <=> D-Fructose 6-phosphate (R00771, EC 5.3.1.9). Catalysed by glucose-6-phosphate isomerase: 105769681, 105773480.
* D-Glucose 6-phosphate <=> 1D-myo-Inositol 3-phosphate (R07324, EC 5.5.1.4). Catalysed by myo-inositol-1-phosphate synthase: 105787844, 105804255.
* Lactosylceramide <=> Glucosylceramide. Lactosylceramide + H2O <=> Glucosylceramide + D-Galactose (R03355, EC 3.2.1.23). Catalysed by beta-galactosidase: 105773084; beta-galactosidase: 105767722.
* Lactosylceramide sulfate <=> Gangliotriaosylceramide-II3 sulfate. Gangliotriaosylceramide-II3 sulfate + H2O <=> Lactosylceramide sulfate + N-Acetyl-D-galactosamine (R12963, EC 3.2.1.52). Catalysed by hexosaminidase: 105778667, 105780330, 105804499.
* Glutathione <=> Cys-Gly. Glutathione + H2O <=> Cys-Gly + L-Glutamate (R00494, EC 3.4.19.13). Catalysed by gamma-glutamyltranspeptidase / glutathione hydrolase / leukotriene-C4 hydrolase: 105773435, 105787859, 105802287, 128031898.
* Cys-Gly <=> Glycine + L-Cysteine. Cys-Gly + H2O <=> L-Cysteine + Glycine (R00899, EC 3.4.11.1, 3.4.11.2). Catalysed by leucyl aminopeptidase: 105768012, 105773246, 105782212; aminopeptidase N: 105789112, 105792236.
* Glutathione <=> (5-L-Glutamyl)-L-amino acid. Glutathione + L-Amino acid <=> Cys-Gly + (5-L-Glutamyl)-L-amino acid (R01262, EC 2.3.2.2). Catalysed by gamma-glutamyltranspeptidase / glutathione hydrolase / leukotriene-C4 hydrolase: 105773435, 105787859, 105802287, 128031898.
* (5-L-Glutamyl)-L-amino acid <=> 5-Oxoproline. (5-L-Glutamyl)-L-amino acid <=> 5-Oxoproline + L-Amino acid (R03749, EC 4.3.2.9). Catalysed by gamma-glutamylcyclotransferase, plant: 105773070, 105774461, 105787418.
* Glutathione <=> R-S-Glutathione. RX + Glutathione <=> Halide + R-S-Glutathione (R03522, EC 2.5.1.18). Catalysed by glutathione S-transferase: 105762664, 105765214, 105766256, 105771408, 105772381, 105774942, 105775553, 105779046, 105779641, 105780232, 105780233, 105780657, 105780694, 105781846, 105782146, 105782875, 105783254, 105783265, 105783946, 105783948, 105784493, 105785088, 105786454, 105787280, 105788767, 105788805, 105789687, 105790238, 105790239, 105790394, 105791436, 105792211, 105795606, 105796590, 105796591, 105796592, 105796594, 105796595, 105796597, 105796600, 105796603, 105796604, 105796605, 105796606, 105798609, 105799890, 105799899, 105799900, 105799901, 105800883, 105801212, 105801385, 105801917, 105802397, 105803031, 105803509, 105804234, 105804293, 105804345, 128031957, 128034961, 128039722; glutathione dehydrogenase/transferase: 105776802, 105780418, 105789278.
* R-S-Glutathione <=> R-S-Cysteinylglycine. R-S-Glutathione + H2O <=> R-S-Cysteinylglycine + L-Glutamate (R03916, EC 2.3.2.2). Catalysed by gamma-glutamyltranspeptidase / glutathione hydrolase / leukotriene-C4 hydrolase: 105773435, 105787859, 105802287, 128031898.
* R-S-Cysteinylglycine <=> S-Substituted L-cysteine. R-S-Cysteinylglycine + H2O <=> S-Substituted L-cysteine + Glycine (R04951, EC 3.4.11.1, 3.4.11.2). Catalysed by leucyl aminopeptidase: 105768012, 105773246, 105782212; aminopeptidase N: 105789112, 105792236.
* Glutathione disulfide <=> Glutathione. 2 Glutathione + NADP+ <=> Glutathione disulfide + NADPH + H+ (R00115, EC 1.8.1.7). Catalysed by glutathione reductase (NADPH): 105777495, 105794071, 105803157.
* Glutathione disulfide <=> Glutathione. Hydrogen peroxide + 2 Glutathione <=> Glutathione disulfide + 2 H2O (R00274, EC 1.11.1.9). Catalysed by glutathione peroxidase: 105765215, 105765222, 105775182, 105790752, 105790802, 105792214, 105792254, 105799994.
* Glutathione disulfide <=> Glutathione. 2 Glutathione + ROOH <=> Glutathione disulfide + H2O + ROH (R12578, EC 1.11.1.27). Catalysed by peroxiredoxin 6: 105778178.
* Paragloboside <=> IV4Gala-nLc4-Cer. UDP-D-galactose + Paragloboside <=> UDP + IV4Gala-nLc4-Cer (R11375, EC 2.4.1.228). Catalysed by lactosylceramide 4-alpha-galactosyltransferase: 105774702, 105778472, 105780720, 105780980, 105799938.
* Dolichyl diphosphate <=> Dolichyl phosphate. Dolichyl diphosphate + H2O <=> Dolichyl phosphate + Orthophosphate (R01004, EC 3.6.1.43). Catalysed by dolichyldiphosphatase: 105767287.
* Peptide <=> L-Proline. Peptide + H2O <=> L-Proline + Peptide (R00135, EC 3.4.11.5). Catalysed by proline iminopeptidase: 105763012.
* Pyridoxal <=> Pyridoxal phosphate. Pyridoxal phosphate + H2O <=> Pyridoxal + Orthophosphate (R00173, EC 3.1.3.74). Catalysed by pyridoxal phosphate phosphatase PHOSPHO2: 105766789, 105769663, 105770279, 105770280, 105770281, 105777740, 105777856.
* P1,P3-Bis(5'-adenosyl) triphosphate <=> ADP. P1,P3-Bis(5'-adenosyl) triphosphate + H2O <=> ADP + AMP (R00187, EC 3.6.1.29). Catalysed by bis(5'-adenosyl)-triphosphatase: 105777681.
* L-Asparagine <=> L-Aspartate. L-Asparagine + H2O <=> L-Aspartate + Ammonia (R00485, EC 3.5.1.1). Catalysed by L-asparaginase / beta-aspartyl-peptidase: 105764731, 105769860, 105770111, 105772987, 105797311, 105802081.
* Formamide <=> Ammonia. Formamide + H2O <=> Formate + Ammonia (R00524, EC 3.5.1.49). Catalysed by formamidase: 105804013.
* L-Asparagine <=> L-Aspartate. ATP + L-Aspartate + L-Glutamine + H2O <=> AMP + Diphosphate + L-Asparagine + L-Glutamate (R00578, EC 6.3.5.4). Catalysed by asparagine synthase (glutamine-hydrolysing): 105763590, 105768982, 105782069, 105792007, 105799149, 105799150.
* ITP <=> IDP. ITP + H2O <=> IDP + Orthophosphate (R00719, EC 3.6.1.5). Catalysed by apyrase: 105764516, 105782617; apyrase: 105783326, 105804542.
* IDP <=> IMP. IDP + H2O <=> IMP + Orthophosphate (R00961, EC 3.6.1.5). Catalysed by apyrase: 105764516, 105782617; apyrase: 105783326, 105804542.
* ITP <=> IMP. ITP + H2O <=> IMP + Diphosphate (R00720, EC 3.6.1.66). Catalysed by XTP/dITP diphosphohydrolase: 105800346.
* ITP <=> IDP. ATP + IDP <=> ADP + ITP (R00722, EC 2.7.4.6). Catalysed by nucleoside-diphosphate kinase: 105762134, 105765309, 105791707, 105800218, 105800820.
* Ethanol <=> Acetaldehyde. Ethanol + NADP+ <=> Acetaldehyde + NADPH + H+ (R00746, EC 1.1.1.2). Catalysed by alcohol dehydrogenase (NADP+): 105761840, 105764409, 105779420, 105779421, 105779422, 105779423, 105782346, 105785113, 105789859, 105794302, 105799827.
* Ethanol <=> Acetaldehyde. Ethanol + NAD+ <=> Acetaldehyde + NADH + H+ (R00754, EC 1.1.1.1). Catalysed by alcohol dehydrogenase: 105791293, 105792717; S-(hydroxymethyl)glutathione dehydrogenase / alcohol dehydrogenase: 105765953, 105771659, 105774009, 105775662, 105783931, 105787974, 105792028, 105798571; alcohol dehydrogenase class-P: 105786169, 105797077, 105797078, 105797084, 105797087, 105798734, 105798735, 105800905, 105802323.
* 2-(alpha-Hydroxyethyl)thiamine diphosphate <=> Acetaldehyde. Acetaldehyde + Thiamin diphosphate <=> 2-(alpha-Hydroxyethyl)thiamine diphosphate (R00755, EC 4.1.1.1). Catalysed by pyruvate decarboxylase: 105769239, 105781287, 105789937, 105799965, 105799966.
* Sucrose 6'-phosphate <=> UDP-glucose. UDP-glucose + D-Fructose 6-phosphate <=> UDP + Sucrose 6'-phosphate (R00766, EC 2.4.1.14). Catalysed by sucrose-phosphate synthase: 105769920, 105773682, 105777501, 105782791, 105793014.
* D-Sorbitol <=> D-Fructose. D-Sorbitol + NAD+ <=> D-Fructose + NADH + H+ (R00875, EC 1.1.1.14). Catalysed by L-iditol 2-dehydrogenase: 105765579, 105765580, 105798495.
* Dolichyl phosphate D-mannose <=> GDP-mannose + Dolichyl phosphate. GDP-mannose + Dolichyl phosphate <=> GDP + Dolichyl phosphate D-mannose (R01009, EC 2.4.1.83). Catalysed by dolichol-phosphate mannosyltransferase: 105783735, 105793850; dolichol phosphate-mannose biosynthesis regulatory protein: 105791905; dolichol-phosphate mannosyltransferase subunit 3: 105804478.
* D-Ribose <=> D-Ribose 5-phosphate. ATP + D-Ribose <=> ADP + D-Ribose 5-phosphate (R01051, EC 2.7.1.15). Catalysed by ribokinase: 105792804.
* ADP-ribose <=> D-Ribose 5-phosphate. ADP-ribose + H2O <=> AMP + D-Ribose 5-phosphate (R01054, EC 3.6.1.13, 3.6.1.53). Catalysed by manganese-dependent ADP-ribose/CDP-alcohol diphosphatase: 105764744, 105788525; ADP-ribose/FAD diphosphatase: 105799553.
* L-Asparagine <=> 3-Cyano-L-alanine. L-Asparagine <=> 3-Cyano-L-alanine + H2O (R01267, EC 3.5.5.4, 4.2.1.65). Catalysed by beta-cyano-L-alanine hydratase/nitrilase: 105766626, 105792876.
* Nicotinamide-beta-riboside <=> Nicotinamide. Nicotinamide-beta-riboside + H2O <=> Nicotinamide + D-Ribose (R01273, EC 3.2.2.3). Catalysed by uridine nucleosidase: 105766693, 105780060, 105799686.
* 2-Oxosuccinamate <=> Oxaloacetate. 2-Oxosuccinamate + H2O <=> Oxaloacetate + Ammonia (R00348, EC 3.5.1.3). Catalysed by omega-amidase: 105770073, 105801911.
* Acyl-[acyl-carrier protein] <=> trans-2,3-Dehydroacyl-[acyl-carrier protein]. Acyl-[acyl-carrier protein] + NADP+ <=> trans-2,3-Dehydroacyl-[acyl-carrier protein] + NADPH + H+ (R01404, EC 1.3.1.10, 1.3.1.-). Catalysed by enoyl-[acyl-carrier protein] reductase I: 105784067, 105790105, 105798751; mitochondrial enoyl-[acyl-carrier protein] reductase / trans-2-enoyl-CoA reductase: 105788920.
* 1,4-beta-D-Xylan <=> D-Xylose. D-Xylose + 1,4-beta-D-Xylan <=> 1,4-beta-D-Xylan + H2O (R01433, EC 3.2.1.37). Catalysed by xylan 1,4-beta-xylosidase: 105778808, 105780678, 105795048.
* D-Xylose <=> D-Xylulose (R01432, EC 5.3.1.5). Catalysed by xylose isomerase: 105770482, 105772140.
* alpha-D-Xylose 1-phosphate <=> UDP-D-xylose. UTP + alpha-D-Xylose 1-phosphate <=> Diphosphate + UDP-D-xylose (R01471, EC 2.7.7.64). Catalysed by UDP-sugar pyrophosphorylase: 105783427, 105792654.
* Deoxycytidine <=> dCMP. dCMP + H2O <=> Deoxycytidine + Orthophosphate (R01664, EC 3.1.3.5, 3.1.3.89). Catalysed by 5'/3'-nucleotidase: 105774531, 105774602, 105777014, 105784739, 105784740; 5'-deoxynucleotidase: 105780628, 105782958.
* Butanoic acid <=> Butanoyl-CoA. ATP + Butanoic acid + CoA <=> AMP + Diphosphate + Butanoyl-CoA (R01176, EC 6.2.1.2). Catalysed by acetate/butyrate---CoA ligase: 105777138, 105796889, 105796890, 105798883.
* Pyridoxal <=> Pyridoxine. Pyridoxine + NADP+ <=> Pyridoxal + NADPH + H+ (R01708, EC 1.1.1.65). Catalysed by pyridoxine 4-dehydrogenase: 105791227.
* Pyridoxal <=> Pyridoxamine. Pyridoxamine + H2O + Oxygen <=> Pyridoxal + Ammonia + Hydrogen peroxide (R01710, EC 1.4.3.5). Catalysed by pyridoxamine 5'-phosphate oxidase: 105795816.
* Pyridoxal <=> Pyridoxine. Pyridoxine + Oxygen <=> Pyridoxal + Hydrogen peroxide (R01711, EC 1.4.3.5). Catalysed by pyridoxamine 5'-phosphate oxidase: 105795816.
* (R)-S-Lactoylglutathione <=> (R)-Lactate. (R)-S-Lactoylglutathione + H2O <=> Glutathione + (R)-Lactate (R01736, EC 3.1.2.6). Catalysed by hydroxyacylglutathione hydrolase: 105776591, 105780216, 105796375, 105800442.
* ADP-ribose <=> alpha-D-Ribose 1-phosphate. ADP-ribose + H2O <=> alpha-D-Ribose 1-phosphate + AMP (R01885, EC 3.6.1.21). Catalysed by ADP-sugar diphosphatase: 105800250.
* D-Glucosamine <=> D-Glucosamine 6-phosphate. ATP + D-Glucosamine <=> ADP + D-Glucosamine 6-phosphate (R01961, EC 2.7.1.1). Catalysed by hexokinase: 105771256, 105772824, 105772876, 105774979, 105782289, 105783629, 105799063, 105802248.
